One subsystem of Lactobacillus crispatus 125-2-CHN (Tjmoutinho/Lactobacillus), a genome-scale metabolic model of Lactobacillus crispatus: 6 reactions and 1 gene.
The model file names no subsystems; reactions are grouped by the subsystem or pathway that their identifiers have in BiGG, VMH, KEGG or MetaCyc, so a group may be only a fragment of its pathway.

1. Hexanoyl-CoA:acetyl-CoA C-acyltransferase, EC 2.3.1.16
   Acetyl-CoA + Hexanoyl-CoA ⇌ CoA + 3-Oxooctanoyl-CoA  (cytosol)
   Genes: 575595_._3_._peg_._1940

2. Octanoyl-CoA:acetyl-CoA C-acyltransferase, EC 2.3.1.16
   Acetyl-CoA + Octanoyl-CoA ⇌ CoA + 3-Oxodecanoyl-CoA  (cytosol)
   Genes: 575595_._3_._peg_._1940

3. myristoyl-CoA:acetylCoA C-myristoyltransferase, EC 2.3.1.155, 2.3.1.16
   Acetyl-CoA + Myristoyl-CoA ⇌ CoA + 3-Oxopalmitoyl-CoA  (cytosol)
   Genes: 575595_._3_._peg_._1940

4. Decanoyl-CoA:acetyl-CoA C-acyltransferase, EC 2.3.1.16
   Acetyl-CoA + Decanoyl-CoA ⇌ CoA + 3-Oxododecanoyl-CoA  (cytosol)
   Genes: 575595_._3_._peg_._1940

5. butanoyl-CoA:acetyl-CoA C-butanoyltransferase, EC 2.3.1.16, 2.3.1.9
   Acetyl-CoA + Butyryl-CoA ⇌ CoA + 3-Oxohexanoyl-CoA  (cytosol)
   Genes: 575595_._3_._peg_._1940 or 575595_._3_._peg_._1940

6. Lauroyl-CoA:acetyl-CoA C-acyltransferase, EC 2.3.1.16
   Acetyl-CoA + Lauroyl-CoA ⇌ CoA + 3-Oxotetradecanoyl-CoA  (cytosol)
   Genes: 575595_._3_._peg_._1940

Subsystem: Fatty acid elongation